Alternate Carbon and Nitrogen source, Amines and Polyamines Metabolism in an organism or community that the file does not name
Subsystem of lane122s000544_bin.1.s (franciscozorrilla/soil_auxo), a genome-scale metabolic model of an organism or community that the file does not name. It holds 7 reactions.
The model file names no subsystems; reactions are grouped by the subsystem or pathway that their identifiers have in BiGG, VMH, KEGG or MetaCyc, so a group may be only a fragment of its pathway.

1. CHOLINE-SULFATASE-RXN (CHOLSH), EC 3.1.6.6
   Choline sulfate + H2O => Choline + H+ + Sulfate  (cytosol)

2. Carnitine 3 dehydrogenase (CRNDH)
   L-Carnitine + NAD+ => 3 dehydrocarnitine + H+ + NADH  (cytosol)

3. 3 oxoacid CoA transferase  Succinyl CoA dehydrocarnitine (OCOAT4)
   3 dehydrocarnitine + Succinyl-CoA => 3 dehydrocarnitine coenzyme A + Succinate  (cytosol)

4. Glycine betaine CoA C acetyltransferase (GLYBACT1r)
   CoA + 3 dehydrocarnitine coenzyme A <=> Acetyl-CoA + Glycine betaine coenzyme A  (cytosol)

5. Glycine betaine CoA thioesterase (GLYBCOAT)
   Glycine betaine coenzyme A + H2O => CoA + Glycine betaine + H+  (cytosol)

6. Glycine betaine demethylase (GBDM)
   Glycine betaine + H2O + O2 => N,N-Dimethylglycine + Formaldehyde + Hydrogen peroxide  (cytosol)

7. Dimethylglycine dehydrogenase (DMGDH2)
   N,N-Dimethylglycine + H2O + NAD+ <=> Formaldehyde + H+ + NADH + Sarcosine  (cytosol)